A KEGG organism pathway
Organism: Crateriforma spongiae (Prokaryotes > Bacteria > Planctomycetota > Crateriforma)
The steps and any description are KEGG's general ones. This genome's genes are matched to them by orthology.
Only part of this genome's gene assignments is listed here.

Reaction sequence 1 (genes listed for only part of it)
Step 1: 3-Methyl-2-oxobutanoic acid + Acetyl-CoA => alpha-Isopropylmalate. alpha-Isopropylmalate + CoA <=> Acetyl-CoA + 3-Methyl-2-oxobutanoic acid + H2O (R01213, EC 2.3.3.13). Catalysed by 2-isopropylmalate synthase: ACLV6H_11310.
Step 2: alpha-Isopropylmalate => (2R,3S)-3-Isopropylmalate. alpha-Isopropylmalate <=> 2-Isopropylmaleate + H2O (R03968, EC 4.2.1.33). Catalysed by 3-isopropylmalate/(R)-2-methylmalate dehydratase small subunit: leuD (ACLV6H_03960). Then: (2R,3S)-3-Isopropylmalate <=> 2-Isopropylmaleate + H2O (R04001, EC 4.2.1.33). Catalysed by 3-isopropylmalate/(R)-2-methylmalate dehydratase small subunit: leuD.
Step 3: (2R,3S)-3-Isopropylmalate => 4-Methyl-2-oxopentanoate. Reaction R04426 then R01652.

Reaction sequence 2 (genes listed for only part of it)
Step 1: L-Glutamate => N-Acetyl-L-glutamate. Reaction R00259.
Step 2: N-Acetyl-L-glutamate => N-Acetyl-L-glutamate 5-phosphate. ATP + N-Acetyl-L-glutamate <=> ADP + N-Acetyl-L-glutamate 5-phosphate (R02649, EC 2.7.2.8). Catalysed by acetylglutamate kinase: argB (ACLV6H_24760).
Step 3: N-Acetyl-L-glutamate 5-phosphate => N-Acetyl-L-glutamate 5-semialdehyde. N-Acetyl-L-glutamate 5-semialdehyde + Orthophosphate + NADP+ <=> N-Acetyl-L-glutamate 5-phosphate + NADPH + H+ (R03443, EC 1.2.1.38). Catalysed by N-acetyl-gamma-glutamyl-phosphate reductase: argC (ACLV6H_17840).
Step 4: N-Acetyl-L-glutamate 5-semialdehyde => N-Acetylornithine. N-Acetylornithine + 2-Oxoglutarate <=> N-Acetyl-L-glutamate 5-semialdehyde + L-Glutamate (R02283, EC 2.6.1.11). Catalysed by acetylornithine/N-succinyldiaminopimelate aminotransferase: ACLV6H_24755.
Step 5: N-Acetylornithine => L-Ornithine. N-Acetylornithine + H2O <=> Acetate + L-Ornithine (R00669, EC 3.5.1.16). Catalysed by acetylornithine deacetylase: ACLV6H_04970.

Further reactions
- Pyruvate => (S)-2-Acetolactate. (S)-2-Acetolactate + CO2 <=> 2 Pyruvate (R00226, EC 2.2.1.6). Catalysed by acetolactate synthase I/III small subunit: ilvN (ACLV6H_18520).
- (S)-2-Acetolactate <=> 3-Hydroxy-3-methyl-2-oxobutanoic acid (R05071, EC 1.1.1.86). Catalysed by ketol-acid reductoisomerase: ilvC (ACLV6H_18525).
- 3-Hydroxy-3-methyl-2-oxobutanoic acid => (R)-2,3-Dihydroxy-3-methylbutanoate. (R)-2,3-Dihydroxy-3-methylbutanoate + NADP+ <=> 3-Hydroxy-3-methyl-2-oxobutanoic acid + NADPH + H+ (R04440, EC 1.1.1.86). Catalysed by ketol-acid reductoisomerase: ilvC.
- 2-Oxobutanoate => (S)-2-Aceto-2-hydroxybutanoate. Pyruvate + 2-Oxobutanoate <=> (S)-2-Aceto-2-hydroxybutanoate + CO2 (R08648, EC 2.2.1.6). Catalysed by acetolactate synthase I/III small subunit: ilvN.
- (S)-2-Aceto-2-hydroxybutanoate <=> (R)-3-Hydroxy-3-methyl-2-oxopentanoate (R05069, EC 1.1.1.86). Catalysed by ketol-acid reductoisomerase: ilvC.
- (R)-3-Hydroxy-3-methyl-2-oxopentanoate => (R)-2,3-Dihydroxy-3-methylpentanoate. (R)-2,3-Dihydroxy-3-methylpentanoate + NADP+ <=> (R)-3-Hydroxy-3-methyl-2-oxopentanoate + NADPH + H+ (R05068, EC 1.1.1.86). Catalysed by ketol-acid reductoisomerase: ilvC.
- (R)-2-Methylmalate => 2-Methylmaleate. (R)-2-Methylmalate <=> 2-Methylmaleate + H2O (R03896, EC 4.2.1.35). Catalysed by 3-isopropylmalate/(R)-2-methylmalate dehydratase small subunit: leuD.
- 2-Methylmaleate => D-erythro-3-Methylmalate. 2-Methylmaleate + H2O <=> D-erythro-3-Methylmalate (R03898, EC 4.2.1.35). Catalysed by 3-isopropylmalate/(R)-2-methylmalate dehydratase small subunit: leuD.
- 2-Oxoglutarate => Succinyl-CoA. 2-Oxoglutarate + CoA + NAD+ <=> Succinyl-CoA + CO2 + NADH + H+ (R08549, EC 1.2.1.105). Catalysed by dihydrolipoyl dehydrogenase: lpdA (ACLV6H_04150), lpdA (ACLV6H_24385); 2-oxoglutarate dehydrogenase E2 component (dihydrolipoamide succinyltransferase): odhB (ACLV6H_25015).
- 2-Oxoadipate => Glutaryl-CoA. 2-Oxoadipate + CoA + NAD+ <=> Glutaryl-CoA + CO2 + NADH + H+ (R01933, EC 1.2.1.-). Catalysed by dihydrolipoyl dehydrogenase: lpdA; 2-oxoglutarate dehydrogenase E2 component (dihydrolipoamide succinyltransferase): odhB.
- Pyruvate => Acetyl-CoA. Pyruvate + CoA + NAD+ <=> Acetyl-CoA + CO2 + NADH + H+ (R00209, EC 1.2.1.104). Catalysed by pyruvate dehydrogenase E1 component: aceE (ACLV6H_22530); dihydrolipoyl dehydrogenase: lpdA.
- 3-Methyl-2-oxobutanoic acid => 2-Methylpropanoyl-CoA. 3-Methyl-2-oxobutanoic acid + CoA + NAD+ <=> 2-Methylpropanoyl-CoA + CO2 + NADH + H+ (R01210, EC 1.2.1.25). Catalysed by dihydrolipoyl dehydrogenase: lpdA.
- (S)-3-Methyl-2-oxopentanoic acid => (S)-2-Methylbutanoyl-CoA. (S)-3-Methyl-2-oxopentanoic acid + CoA + NAD+ <=> (S)-2-Methylbutanoyl-CoA + CO2 + NADH + H+ (R03171, EC 1.2.1.25). Catalysed by dihydrolipoyl dehydrogenase: lpdA.
- alpha-Isopropylmalate => (2R,3S)-3-Isopropylmalate. (2R,3S)-3-Isopropylmalate <=> alpha-Isopropylmalate (R10170, EC 4.2.1.33). Catalysed by 3-isopropylmalate/(R)-2-methylmalate dehydratase small subunit: leuD.
- 4-Methyl-2-oxopentanoate => 3-Methylbutanoyl-CoA. 4-Methyl-2-oxopentanoate + CoA + NAD+ <=> 3-Methylbutanoyl-CoA + CO2 + NADH + H+ (R01651, EC 1.2.1.25). Catalysed by dihydrolipoyl dehydrogenase: lpdA.

Name of this pathway: 2-Oxocarboxylic acid metabolism - Crateriforma spongiae
KEGG pathway cspn01210
Class: Pathway map

2-Oxocarboxylic acids, also called 2-oxo acids and alpha-keto acids, are the most elementary set of metabolites that includes pyruvate (2-oxopropanoate), 2-oxobutanoate, oxaloacetate (2-oxosuccinate) and 2-oxoglutarate. This diagram illustrates the architecture of chain extension and modification reaction modules for 2-oxocarboxylic acids. The chain extension module RM001 is a tricarboxylic pathway where acetyl-CoA derived carbon is used to extend the chain length by one. The chain modification modules RM002 (including RM032) and RM033, together with a reductive amination step (RC00006 or RC00036), generate basic and branched-chain amino acids, respectively. The modification module RM030 is used in the biosynthesis of glucosinolates, a class of plant secondary metabolites, for conversion to oxime followed by addition of thio-glucose moiety. Furthermore, the chain extension from 2-oxoadipate to 2-oxosuberate is followed by coenzyme B biosynthesis in methonogenic archaea.

Modules complete in this genome
- Citrate cycle, second carbon oxidation, 2-oxoglutarate => oxaloacetate (M00011)
- Leucine biosynthesis, 2-oxoisovalerate => 2-oxoisocaproate (M00432)
